One subsystem of Bacteroides_massiliensis_B846dnLKV334 (opencobra/cobratoolbox), a genome-scale metabolic model of Phocaeicola massiliensis: 20 reactions and 23 genes.

- ATP + 2-deoxy-D-ribose → H+ + ADP + 2-deoxy-D-ribose 5-phosphate(2-) in the cytosol. Deoxyribokinase (EC 2.7.1.15), encoded by g.29559.CDS.1874 or g.29559.CDS.3996.
- 2-deoxy-D-ribose 5-phosphate(2-) ⇌ acetaldehyde + Glyceraldehyde 3-phosphate in the cytosol. 2-Deoxy-D-ribose-5-phosphate acetaldehyde-lyase, encoded by g.29559.CDS.3755.
- 2-Dehydro-3-deoxy-D-gluconate 6-phosphate ⇌ pyruvate + Glyceraldehyde 3-phosphate in the cytosol. 2-dehydro-3-deoxy-D-gluconate-6-phosphate, encoded by 1121098.3.peg.1405.
- Glyceraldehyde 3-phosphate + Sedoheptulose 7-phosphate ⇌ D-Erythrose 4-phosphate + D-Fructose 6-phosphate in the cytosol. transaldolase (EC 2.2.1.2), encoded by 1121098.3.peg.1380.
- Sedoheptulose 1,7-bisphosphate ⇌ Dihydroxyacetone phosphate + D-Erythrose 4-phosphate in the cytosol. Sedoheptulose 1,7-bisphosphate D-glyceraldehyde-3-phosphate-lyase (EC 4.1.2, 4.1.2.13), encoded by g.29559.CDS.3380 or (g.29559.CDS.3840 or g.29559.CDS.560).
- D-Erythrose 4-phosphate + D-xylulose 5-phosphate(2-) ⇌ Glyceraldehyde 3-phosphate + D-Fructose 6-phosphate in the cytosol. transketolase (EC 2.2.1.1), encoded by 1121098.3.peg.373.
- alpha-D-Ribose 5-phosphate + D-xylulose 5-phosphate(2-) ⇌ Glyceraldehyde 3-phosphate + Sedoheptulose 7-phosphate in the cytosol. transketolase (EC 2.2.1.1), encoded by 1121098.3.peg.373.
- ATP + Sedoheptulose 7-phosphate → H+ + ADP + Sedoheptulose 1,7-bisphosphate in the cytosol. ATPSedoheptulose 7-phosphate 1-phosphotransferase (EC 2.7.1, 2.7.1.11), encoded by g.29559.CDS.3064 or g.29559.CDS.516 or g.29559.CDS.3442.
- 2-Deoxy-D-ribose 1-phosphate ⇌ 2-deoxy-D-ribose 5-phosphate(2-) in the cytosol. 2-Deoxy-D-ribose 1-phosphate 1,5-phosphomutase Pentose phosphate pathway EC:5.4.2.7, encoded by g.29559.CDS.1272.
- H2O + Gluconolactone ⇌ H+ + D-gluconate in the cytosol. D-Glucono-1,5-lactone lactonohydrolase, encoded by 1121098.3.peg.2192.
- NADP+ + beta-D-glucose 6-phosphate ⇌ H+ + NADPH + 6-phospho-D-glucono-1,5-lactone in the cytosol. beta-D-Glucose-6-phosphateNADP+ 1-oxoreductase (EC 1.1.1.363, 1.1.1.49), encoded by 1121098.3.peg.968.
- NADP+ + D-Glucose 6-phosphate ⇌ H+ + NADPH + 6-phospho-D-glucono-1,5-lactone in the cytosol. glucose 6-phosphate dehydrogenase (EC 1.1.1.363, 1.1.1.49), encoded by 1121098.3.peg.968.
- H2O + 6-phospho-D-glucono-1,5-lactone → H+ + 6-Phospho-D-gluconate in the cytosol. 6-phosphogluconolactonase (EC 3.1.1.31), encoded by 1121098.3.peg.969.
- NADP+ + 6-Phospho-D-gluconate → NADPH + CO2 + D-ribulose 5-phosphate(2-) in the cytosol. phosphogluconate dehydrogenase (EC 1.1.1.351, 1.1.1.44), encoded by 1121098.3.peg.967.
- D-ribulose 5-phosphate(2-) ⇌ D-xylulose 5-phosphate(2-) in the cytosol. ribulose 5-phosphate 3-epimerase (EC 5.1.3.1), encoded by g.29559.CDS.2276 or g.29559.CDS.677.
- alpha-D-Ribose 5-phosphate ⇌ D-ribulose 5-phosphate(2-) in the cytosol. ribose-5-phosphate isomerase (EC 5.3.1.6), encoded by 1121098.3.peg.372.
- NAD+ + 6-Phospho-D-gluconate → NADH + CO2 + D-ribulose 5-phosphate(2-) in the cytosol. phosphogluconate dehydrogenase, NAD-dependent, encoded by g.29559.CDS.871.
- alpha-D-Ribose 1-phosphate ⇌ alpha-D-Ribose 5-phosphate in the cytosol. phosphopentomutase (EC 5.4.2, 5.4.2.2, 5.4.2.7), encoded by g.29559.CDS.738 or g.29559.CDS.1272.
- ATP + alpha-D-Ribose 5-phosphate ⇌ H+ + AMP + 5-Phospho-alpha-D-ribose 1-diphosphate in the cytosol. phosphoribosylpyrophosphate synthetase (EC 2.7.6.1), encoded by g.29559.CDS.1137.
- ATP + D-ribose → H+ + ADP + alpha-D-Ribose 5-phosphate in the cytosol. ribokinase (EC 2.7.1.15), encoded by g.29559.CDS.1874 or g.29559.CDS.3996.

Genes: g.29559.CDS.1874, g.29559.CDS.3996, g.29559.CDS.3755, 1121098.3.peg.1405, g.29559.CDS.3380, g.29559.CDS.3840, g.29559.CDS.560, 1121098.3.peg.2192, 1121098.3.peg.968, 1121098.3.peg.967, g.29559.CDS.871, g.29559.CDS.3064, g.29559.CDS.516, g.29559.CDS.3442, 1121098.3.peg.969, g.29559.CDS.738, g.29559.CDS.1272, g.29559.CDS.1137, g.29559.CDS.2276, g.29559.CDS.677, 1121098.3.peg.372, 1121098.3.peg.1380, 1121098.3.peg.373

Subsystem: Pentose phosphate pathway